L-arabinose degradation II in an organism or community that the file does not name
Subsystem of filtered-Reactions.tbl (DriesClose/Validation-PaRMMoSaHN), a genome-scale metabolic model of an organism or community that the file does not name. It holds 24 reactions and 5 genes.

1. Glycerol:NAD+ oxidoreductase, EC 1.1.1.1
   NAD + Glycerol <-> H+ + NADH + D-Glyceraldehyde  (cytosol)
   Genes: HFBJIN_01535 or HFBJIN_19080
   KEGG R01036; MetaNetX MNXR95709

2. Glycerol:NADP+ oxidoreductase, EC 1.1.1.2
   NADP + Glycerol <-> H+ + NADPH + D-Glyceraldehyde  (cytosol)
   Genes: HFBJIN_09995 or HFBJIN_12605 or HFBJIN_19080
   KEGG R01041; MetaNetX MNXR95711

3. Xylitol:NADP+ oxidoreductase, EC 1.1.1.21, 1.1.1.139
   NADP + Xylitol <-> H+ + NADPH + Xylose  (cytosol)
   Genes: HFBJIN_19080
   KEGG R01431; MetaNetX MNXR105261

4. L-Arabitol:NAD+ 1-oxidoreductase, EC 1.1.1.21, 1.1.1.139
   NAD + L-Lyxitol <-> H+ + NADH + L-Arabinose  (cytosol)
   Genes: HFBJIN_19080
   KEGG R01758; MetaNetX MNXR107157

5. L-Arabitol:NADP+ 1-oxidoreductase, EC 1.1.1.21, 1.1.1.139
   NADP + L-Lyxitol <-> H+ + NADPH + L-Arabinose  (cytosol)
   Genes: HFBJIN_19080
   KEGG R01759; MetaNetX MNXR107158

6. D-Glucitol:NADP+ 1-oxidoreductase, EC 1.1.1.21, 1.1.1.139
   NADP + Sorbitol <-> H+ + NADPH + D-Glucose  (cytosol)
   Genes: HFBJIN_19080

7. L-arabinitol:NAD+ 4-oxidoreductase (L-xylulose-forming), EC 1.1.1.12
   NAD + L-Lyxitol <-> H+ + NADH + L-Lyxulose  (cytosol)
   Genes: HFBJIN_17465
   MetaNetX MNXR95187

8. Propane-1,2-diol:NAD+ 1-oxidoreductase, EC 1.1.1.21, 1.1.1.139
   NADP + 1,2-Propanediol <-> H+ + NADPH + Lactaldehyde  (cytosol)
   Genes: HFBJIN_19080
   KEGG R02259, R02577; MetaNetX MNXR107414

9. Lactaldehyde:NAD+ 1-oxidoreductase, EC 1.1.1.21, 1.1.1.139
   NAD + Lactaldehyde <-> H+ + NADH + 2-Oxopropanal  (cytosol)
   Genes: HFBJIN_19080
   KEGG R02531, R10715; MetaNetX MNXR95715

10. (R)-Lactaldehyde:NAD+ oxidoreductase, EC 1.1.1.21, 1.1.1.139
   NAD + D-Lactaldehyde <-> H+ + NADH + 2-Oxopropanal  (cytosol)
   Genes: HFBJIN_19080
   KEGG R02527; MetaNetX MNXR101008

11. Alditol:NAD+ 1-oxidoreductase, EC 1.1.1.21, 1.1.1.139
   NAD + Alditol <-> H+ + NADH + Aldose  (cytosol)
   Genes: HFBJIN_19080
   KEGG R02819; MetaNetX MNXR107749

12. Alditol:NADP+ 1-oxidoreductase, EC 1.1.1.21, 1.1.1.139
   NADP + Alditol <-> H+ + NADPH + Aldose  (cytosol)
   Genes: HFBJIN_19080
   KEGG R02820; MetaNetX MNXR107750

13. galactitol:NAD+ 1-oxidoreductase, EC 1.1.1.21, 1.1.1.139
   H+ + NADH + Galactose <-> NAD + Dulcose  (cytosol)
   Genes: HFBJIN_19080
   KEGG R01093; MetaNetX MNXR106821

14. galactitol:NADP+ 1-oxidoreductase, EC 1.1.1.21, 1.1.1.139
   H+ + NADPH + Galactose <-> NADP + Dulcose  (cytosol)
   Genes: HFBJIN_19080
   KEGG R01095; MetaNetX MNXR100003

15. galactitol:NAD+ 1-oxidoreductase, EC 1.1.1.21, 1.1.1.139
   H+ + NADH + beta D-Galactose <-> NAD + Dulcose  (cytosol)
   Genes: HFBJIN_19080

16. galactitol:NADP+ 1-oxidoreductase, EC 1.1.1.21, 1.1.1.139
   H+ + NADPH + beta D-Galactose <-> NADP + Dulcose  (cytosol)
   Genes: HFBJIN_19080

17. xylitol:NADP+ oxidoreductase, EC 1.1.1.21, 1.1.1.139
   NADP + Xylitol <-> H+ + NADPH + alpha-D-Xylose  (cytosol)
   Genes: HFBJIN_19080

18. xylitol:NADP+ oxidoreductase, EC 1.1.1.21, 1.1.1.139
   NADP + Xylitol <-> H+ + NADPH + beta-D-Xylose  (cytosol)
   Genes: HFBJIN_19080

19. L-Arabitol:NAD+ 1-oxidoreductase, EC 1.1.1.21, 1.1.1.139
   NAD + L-Lyxitol <-> H+ + NADH + beta-L-Arabinose  (cytosol)
   Genes: HFBJIN_19080

20. L-Arabitol:NADP+ 1-oxidoreductase, EC 1.1.1.21, 1.1.1.139
   NADP + L-Lyxitol <-> H+ + NADPH + beta-L-Arabinose  (cytosol)
   Genes: HFBJIN_19080

21. L-Arabitol:NAD+ 1-oxidoreductase, EC 1.1.1.21, 1.1.1.139
   NAD + L-Lyxitol <-> H+ + NADH + alpha-L-Arabinose  (cytosol)
   Genes: HFBJIN_19080

22. L-Arabitol:NADP+ 1-oxidoreductase, EC 1.1.1.21, 1.1.1.139
   NADP + L-Lyxitol <-> H+ + NADPH + alpha-L-Arabinose  (cytosol)
   Genes: HFBJIN_19080

23. Propane-1,2-diol:NAD+ 1-oxidoreductase, EC 1.1.1.21, 1.1.1.139
   NADP + (2S)-propane-1,2-diol <-> H+ + NADPH + L-Lactaldehyde  (cytosol)
   Genes: HFBJIN_19080

24. Propane-1,2-diol:NAD+ 1-oxidoreductase, EC 1.1.1.21, 1.1.1.139
   NADP + (R)-1,2-Propanediol <-> H+ + NADPH + D-Lactaldehyde  (cytosol)
   Genes: HFBJIN_19080